One subsystem of RECON4_modified (SysBioChalmers/EnzymeConstrained_humanModels), a genome-scale metabolic model of an organism or community that the file does not name: 51 reactions and 27 genes.

- LacCer pool + UDP-N-acetylglucosamine → lc3Cer + UDP in the cytosol. Lactosylceramide 1, 3-N-Acetyl-Beta-D-Glucosaminyltransferase (EC 2.4.1.206), encoded by B3GNT5.
- lc3Cer + UDP-galactose → lc4Cer + UDP in the cytosol. Glucosaminylgalactosylglucosylceramide Beta-Galactosyltransferase (EC 2.4.1.86), encoded by B3GALT2 or B3GALT1 or B3GALT5.
- CMP-N-acetylneuraminate + lc4Cer → 3-isoLM1 + CMP in the cytosol. HMR_0861 (EC 2.4.99.6), encoded by ST3GAL4 or ST3GAL3.
- 3-isoLM1 + GDP-L-fucose → fuc-3-isoLM1 + GDP in the cytosol. HMR_0862 (EC 2.4.1.65), encoded by FUT5 or FUT6 or FUT3.
- GDP-L-fucose + lc4Cer → fuc-Lc4Cer + GDP in the cytosol. HMR_0863 (EC 2.4.1.65), encoded by FUT5 or FUT6 or FUT3.
- GDP-L-fucose + lc4Cer → GDP + IV2Fuc-Lc4Cer in the cytosol. Galactoside 2-Alpha-L-Fucosyltransferase (EC 2.4.1.69), encoded by FUT1 or FUT2.
- IV2Fuc-Lc4Cer + UDP-N-acetyl-D-galactosamine → type I A glycolipid + UDP in the cytosol. HMR 0867 (EC 2.4.1.40), encoded by ABO or ENSG00000256062.
- GDP-L-fucose + type I A glycolipid → fucacgalfucgalacglcgalgluside heparan sulfate + GDP in the cytosol. 3-Galactosyl-N-Acetylglucosaminide 4-Alpha-L-Fucosyltransferase (EC 2.4.1.65), encoded by FUT5 or FUT6 or FUT3.
- IV2Fuc-Lc4Cer + UDP-galactose → type I B glycolipid + UDP in the cytosol. Fucosylgalactoside 3-Alpha-Galactosyltransferase (EC 2.4.1.37), encoded by ABO or ENSG00000256062.
- G00040 + GDP ⇌ GDP-L-fucose + type I B glycolipid in the cytosol. 3-Galactosyl-N-Acetylglucosaminide 4-Alpha-L-Fucosyltransferase (EC 2.4.1.65), encoded by FUT5 or FUT6 or FUT3.
- G00038 + GDP-L-fucose → GDP + type I B glycolipid in the cytosol. HMR_0866 (EC 2.4.1.69), encoded by FUT1 or FUT2.
- GDP-L-fucose + IV2Fuc-Lc4Cer → GDP + IV2Fuc,III4Fuc-Lc4Cer in the cytosol. HMR_0871 (EC 2.4.1.65), encoded by FUT5 or FUT6 or FUT3.
- GDP-L-fucose + sialyl-3-paragloboside → GDP + IV3NeuAc,III3Fuc-nLc4Cer in the cytosol. 4-Galactosyl-N-Acetylglucosaminide 3-Alpha-L-Fucosyltransferase (EC 2.4.1.152, 2.4.1.-), encoded by FUT9 or FUT7 or FUT4.
- GDP-L-fucose + nLc5Cer(G00051) → GDP + type II B antigen in the cytosol. HMR_0880 (EC 2.4.1.69), encoded by FUT1 or FUT2.
- GDP-L-fucose + IV2Fuc-nLc4Cer → GDP + III3,IV2Fuc-nLc4Cer in the cytosol. HMR_0882 (EC 2.4.1.152, 2.4.1.-), encoded by FUT9 or FUT7 or FUT4.
- GDP-L-fucose + paragloboside → GDP + IV2Fuc-nLc4Cer in the cytosol. HMR_0883 (EC 2.4.1.69), encoded by FUT1 or FUT2.
- IV2Fuc-nLc4Cer + UDP-galactose → type II B antigen + UDP in the cytosol. HMR_0881 (EC 2.4.1.37), encoded by ABO or ENSG00000256062.
- IV2Fuc-nLc4Cer + UDP-N-acetyl-D-galactosamine → type II A antigen + UDP in the cytosol. HMR_0884 (EC 2.4.1.40), encoded by ABO or ENSG00000256062.
- type II A antigen + UDP-galactose → G00057 + UDP in the cytosol. HMR_0885 (EC 2.4.1.-), no gene assigned.
- G00057 + GDP-L-fucose → GDP + type III H glycolipid in the cytosol. HMR_0886 (EC 2.4.1.69), encoded by FUT1 or FUT2.
- type III H glycolipid + UDP-N-acetyl-D-galactosamine → type III A glycolipid + UDP in the cytosol. HMR_0887 (EC 2.4.1.40), encoded by ABO or ENSG00000256062.
- GDP-L-fucose + paragloboside → GDP + III3Fuc-nLc4Cer in the cytosol. HMR_0888 (EC 2.4.1.152, 2.4.1.65, 2.4.1.-), encoded by FUT5 or FUT6 or FUT3 or FUT9 or FUT4.
- GDP-L-fucose + nLc8Cer → G00084 + GDP in the cytosol. HMR_0893 (EC 2.4.1.152, 2.4.1.65, 2.4.1.-), encoded by FUT5 or FUT6 or FUT3 or FUT9 or FUT4.
- G00084 + GDP-L-fucose → G00085 + GDP in the cytosol. HMR_0894 (EC 2.4.1.152, 2.4.1.65, 2.4.1.-), encoded by FUT5 or FUT6 or FUT3 or FUT9 or FUT4.
- G00085 + GDP-L-fucose → G00086 + GDP in the cytosol. HMR_0895 (EC 2.4.1.152, 2.4.1.65, 2.4.1.-), encoded by FUT5 or FUT6 or FUT3 or FUT9 or FUT4.
- GDP-L-fucose + nLc6Cer → GDP + V3Fuc-nLc6Cer in the cytosol. HMR_0896 (EC 2.4.1.152, 2.4.1.65, 2.4.1.-), encoded by FUT5 or FUT6 or FUT3 or FUT9 or FUT4.
- GDP-L-fucose + V3Fuc-nLc6Cer → GDP + V3Fuc,III3Fuc-nLc6Cer in the cytosol. HMR_0897 (EC 2.4.1.152, 2.4.1.65, 2.4.1.-), encoded by FUT5 or FUT6 or FUT3 or FUT9 or FUT4.
- GDP-L-fucose + nLc6Cer → GDP + VI2Fuc-nLc6 in the cytosol. HMR_0898 (EC 2.4.1.69), encoded by FUT1 or FUT2.
- GDP-L-fucose + VI2Fuc-nLc6 → G00081 + GDP in the cytosol. HMR_0899 (EC 2.4.1.152, 2.4.1.65, 2.4.1.-), encoded by FUT5 or FUT6 or FUT3 or FUT9 or FUT4.
- G00081 + GDP-L-fucose → G00082 + GDP in the cytosol. HMR_0900 (EC 2.4.1.152, 2.4.1.65, 2.4.1.-), encoded by FUT5 or FUT6 or FUT3 or FUT9 or FUT4.
- UDP-galactose + VI2Fuc-nLc6 → G00083 + UDP in the cytosol. HMR_0901 (EC 2.4.1.37), encoded by ABO or ENSG00000256062.
- UDP-N-acetyl-D-galactosamine + VI2Fuc-nLc6 → G00072 + UDP in the cytosol. HMR_0902 (EC 2.4.1.40), encoded by ABO or ENSG00000256062.
- G00072 + UDP-galactose → G00073 + UDP in the cytosol. HMR_0903 (EC 2.4.1.-), no gene assigned.
- G00073 + GDP-L-fucose → G00074 + GDP in the cytosol. HMR_0904 (EC 2.4.1.69), encoded by FUT1 or FUT2.
- G00074 + UDP-N-acetyl-D-galactosamine → type IIIAb + UDP in the cytosol. HMR_0905 (EC 2.4.1.40), encoded by ABO or ENSG00000256062.
- GDP-L-fucose + iso-nLc8Cer → GDP + monofucosyllactoisooctaosylceramide in the cytosol. Galactoside 2-Alpha-L-Fucosyltransferase (EC 2.4.1.69), encoded by FUT1 or FUT2.
- GDP-L-fucose + monofucosyllactoisooctaosylceramide → G00079 + GDP in the cytosol. Galactoside 2-Alpha-L-Fucosyltransferase (EC 2.4.1.69), encoded by FUT1 or FUT2.
- GDP-L-fucose + nLc6Cer → GDP + III3Fuc-nLc6Cer in the cytosol. 4-Galactosyl-N-Acetylglucosaminide 3-Alpha-L-Fucosyltransferase (EC 2.4.1.152, 2.4.1.65, 2.4.1.-), encoded by FUT5 or FUT6 or FUT3 or FUT9 or FUT4.
- lc4Cer + UDP-galactose → G00038 + UDP in the cytosol. HMR_0865 (EC 2.4.1.87), no gene assigned.
- lc3Cer + UDP-galactose → paragloboside + UDP in the cytosol. HMR 0875 (EC 2.4.1.-), encoded by B4GALT1 or B4GALT2 or B4GALT4 or B4GALT3.
- CMP-N-acetylneuraminate + paragloboside → CMP + sialyl-3-paragloboside in the cytosol. Neolactotetraosylceramide Alpha-2, 3-Sialyltransferase (EC 2.4.99.10), encoded by ST3GAL6.
- CMP-N-acetylneuraminate + sialyl-3-paragloboside → 3,8-LD1 + CMP in the cytosol. Alpha-N-Acetylneuraminate Alpha-2, 8-Sialyltransferase (EC 2.4.99.8), encoded by ST8SIA1.
- paragloboside + UDP-galactose → nLc5Cer(G00051) + UDP in the cytosol. HMR_0879 (EC 2.4.1.87), no gene assigned.
- paragloboside + UDP-N-acetylglucosamine → nLc5Cer + UDP in the cytosol. N-Acetyllactosaminide Beta-1, 3-N-Acetylglucosaminyltransferase (EC 2.4.1.149, 2.4.1.-), encoded by B3GNT2 or B4GAT1 or B3GNT4 or B3GNT3.
- nLc5Cer + UDP-galactose → nLc6Cer + UDP in the cytosol. HMR 0890 (EC 2.4.1.-), encoded by B4GALT1 or B4GALT2 or B4GALT4 or B4GALT3.
- nLc6Cer + UDP-N-acetylglucosamine → nLc7Cer + UDP in the cytosol. HMR_0891 (EC 2.4.1.149, 2.4.1.-), encoded by B3GNT2 or B4GAT1 or B3GNT4 or B3GNT3.
- nLc7Cer + UDP-galactose → nLc8Cer + UDP in the cytosol. HMR_0892 (EC 2.4.1.-), no gene assigned.
- nLc6Cer + UDP-N-acetylglucosamine → G00077 + UDP in the cytosol. HMR 0906 (EC 2.4.1.150), encoded by GCNT2.
- G00077 + UDP-galactose → iso-nLc8Cer + UDP in the cytosol. HMR 0907 (EC 2.4.1.-), no gene assigned.
- CMP-N-acetylneuraminate + nLc6Cer → CMP + VI3NeuAc-nLc6Cer in the cytosol. HMR 0910 (EC 2.4.99.10), encoded by ST3GAL6.
- sphingosine + UDP-galactose ⇌ psychosine + UDP in the cytosol. UDP-Alpha-D-Galactose:Sphingosine 1-Beta-Galactosyltransferase (EC 2.4.1.23), no gene assigned.

Subsystem: Glycosphingolipid biosynthesis-lacto and neolacto series